One subsystem of Lactobacillus plantarum strain Nizo2457 (Tjmoutinho/Lactobacillus), a genome-scale metabolic model of Lactiplantibacillus plantarum: 3 reactions and 5 genes.
The model file names no subsystems; reactions are grouped by the subsystem or pathway that their identifiers have in BiGG, VMH, KEGG or MetaCyc, so a group may be only a fragment of its pathway.

1. ATP:D-fructose-6-phosphate 1-phosphotransferase, EC 2.7.1.11
   ATP + D-fructose-6-phosphate <=> ADP + H+ + D-fructose-1,6-bisphosphate  (cytosol)
   Genes: 1590_._239_._peg_._1470 or (1590_._239_._peg_._2960 or 1590_._239_._peg_._876)

2. D-Fructose-1,6-bisphosphate 1-phosphohydrolase, EC 3.1.3.11
   H2O + D-fructose-1,6-bisphosphate => Phosphate + D-fructose-6-phosphate  (cytosol)
   Genes: 1590_._239_._peg_._2640

3. D-fructose-1,6-bisphosphate D-glyceraldehyde-3-phosphate-lyase (glycerone-phosphate-forming), EC 4.1.2.13
   D-fructose-1,6-bisphosphate <=> Glycerone-phosphate + Glyceraldehyde3-phosphate  (cytosol)
   Genes: 1590_._239_._peg_._1794

Genes: 1590_._239_._peg_._1470, 1590_._239_._peg_._2960, 1590_._239_._peg_._876, 1590_._239_._peg_._2640, 1590_._239_._peg_._1794

Subsystem: Methane metabolism